AGORA2 Escherichia coli MP021552 12: NAD metabolism
Organism: Escherichia coli MP021552 12
22 reactions and 27 genes.

1. L-aspartate oxidase, EC 1.4.3.16
   L-aspartate + H2O + O2 => Hydrogen peroxide + Ammonium + Oxaloacetate  (cytosol)
   Genes: ECMP02155212_RS11795 or WP_001094499.1

2. L-aspartate oxidase, EC 1.4.3.16
   L-aspartate + Fumarate => H+ + Iminoaspartate + Succinate  (cytosol)

3. quinolinate synthase, EC 4.1.99.-
   Dihydroxyacetone phosphate + Iminoaspartate => 2 H2O + phosphate + quinolinate(2-)  (cytosol)
   Genes: 1116135.3.839.peg

4. Nicotinate-Nucleotide Diphosphorylase (Carboxylating), EC 2.4.2.19
   2 H+ + 5-Phospho-alpha-D-ribose 1-diphosphate + quinolinate(2-) => CO2 + Nicotinate D-ribonucleotide + Diphosphate  (cytosol)
   Genes: 1116135.3.88.peg

5. Nicotinate-Nucleotide Adenylyltransferase, EC 2.7.7.1, 2.7.7.18
   ATP + H+ + Nicotinate D-ribonucleotide => Deamino-NAD+ + Diphosphate  (cytosol)
   Genes: 1116135.3.736_4.peg

6. NAD synthase (nh3), EC 6.3.1.5, 6.3.5.1
   ATP + Deamino-NAD+ + Ammonium => AMP + H+ + NAD+ + Diphosphate  (cytosol)
   Genes: 1116135.3.2073.peg

7. NAD Synthase (Glutamine-Hydrolysing), EC 6.3.5.1
   ATP + Deamino-NAD+ + L-glutamine + H2O => AMP + L-glutamate + H+ + NAD+ + Diphosphate  (cytosol)
   Genes: WP_000970134.1

8. Deamino-NAD+ Nucleotidohydrolase, EC 3.6.1.9
   Deamino-NAD+ + H2O <=> AMP + 2 H+ + Nicotinate D-ribonucleotide  (cytosol)
   Genes: WP_001324361.1

9. Nicotinate-nucleotide dimethylbenzimidazole phosphoribosyltransferase, EC 2.4.2.21
   5,6-Dimethylbenzimidazole + Nicotinate D-ribonucleotide => N1-(5-Phospho-alpha-D-ribosyl)-5,6-dimethylbenzimidazole + H+ + Nicotinate  (cytosol)
   Genes: WP_001681154.1 or ECMP02155212_RS14795

10. NAPRTase, EC 2.4.2.11
   H+ + Nicotinate + 5-Phospho-alpha-D-ribose 1-diphosphate => Nicotinate D-ribonucleotide + Diphosphate  (cytosol)
   Genes: WP_001297200.1 or ECMP02155212_RS19950

11. Nicotinate D-Ribonucleotide Phosphohydrolase, EC 3.1.3.-, 3.1.3.5
   H2O + Nicotinate D-ribonucleotide => Nicotinate D-ribonucleoside + phosphate  (cytosol)
   Genes: ECMP02155212_RS22710

12. nucleotide phosphatase, EC 2.4.2.1
   H+ + Nicotinate + alpha-D-Ribose 1-phosphate <=> Nicotinate D-ribonucleoside + phosphate  (cytosol)
   Genes: ECMP02155212_RS02765 or (WP_000224877.1 or WP_000084573.1)

13. L-aspartate oxidase, EC 1.4.3.16
   L-aspartate + O2 => Hydrogen peroxide + H+ + Iminoaspartate  (cytosol)
   Genes: 1116135.3.2977.peg

14. NAD diphosphatase, EC 3.6.1.22, 3.6.1.9
   H2O + NAD+ => AMP + 2 H+ + NMN  (cytosol)
   Genes: WP_001324361.1

15. nicotinamide-nucleotide adenylyltransferase, EC 2.7.7.1, 2.7.7.18
   ATP + H+ + NMN => NAD+ + Diphosphate  (cytosol)
   Genes: ECMP02155212_RS02735 or ECMP02155212_RS22070

16. NMN phosphatase, EC 3.1.3.2
   ADP + H+ + NMN => ATP + N-Ribosylnicotinamide  (cytosol)
   Genes: ECMP02155212_RS02735 or ECMP02155212_RS25425

17. Purine-Nucleoside Phosphorylase, EC 2.4.2.-, 2.4.2.1
   phosphate + N-Ribosylnicotinamide <=> H+ + Nicotinamide + alpha-D-Ribose 1-phosphate  (cytosol)
   Genes: ECMP02155212_RS02765 or (WP_000084573.1 or WP_000224877.1)

18. nicotinamidase, EC 3.5.1.19
   H2O + Nicotinamide => Nicotinate + Ammonium  (cytosol)
   Genes: ECMP02155212_RS15865

19. NAD Kinase, EC 2.7.1.23
   ATP + NAD+ => ADP + H+ + NADP+  (cytosol)
   Genes: ECMP02155212_RS11620

20. NAD kinase (dTTP), EC 2.7.1.23
   dTTP + NAD+ => dTDP + H+ + NADP+  (cytosol)
   Genes: ECMP02155212_RS11620

21. NADP phosphatase, EC 3.1.3.-, 3.1.3.1, 3.1.3.2
   H2O + NADP+ => NAD+ + phosphate  (cytosol)
   Genes: WP_001299673.1

22. NAD(P) transhydrogenase (B-specific), EC 1.6.1.1
   NAD+ + NADPH <=> NADH + NADP+  (cytosol)
   Genes: ECMP02155212_RS04830 or ECMP02155212_RS16685 or (ECMP02155212_RS16690 or WP_001484623.1)

Genes: ECMP02155212_RS11795, WP_001094499.1, 1116135.3.2977.peg, WP_001324361.1, ECMP02155212_RS11620, WP_001299673.1, 1116135.3.2073.peg, WP_000970134.1, WP_001297200.1, ECMP02155212_RS19950, ECMP02155212_RS02735, ECMP02155212_RS22070, ECMP02155212_RS25425, ECMP02155212_RS15865, 1116135.3.736_4.peg, WP_001681154.1, ECMP02155212_RS14795, 1116135.3.88.peg, ECMP02155212_RS02765, WP_000224877.1, WP_000084573.1, ECMP02155212_RS22710, 1116135.3.839.peg, ECMP02155212_RS04830, ECMP02155212_RS16685, ECMP02155212_RS16690, WP_001484623.1